Path2Models BMID000000141296: Amino sugar and nucleotide sugar metabolism
Organism: Pyrococcus abyssi (strain GE5 / Orsay)
20 reactions and 18 genes.
The model assigns no subsystems; reactions are grouped by the KEGG pathway of their KEGG reaction, so a group may be only a fragment of its pathway. Arrows are two-way because the pipeline did not curate directions.

1. UDP-glucose:NAD+ 6-oxidoreductase (MNXR24865_i), EC 1.1.1.22
   H2O + UDP-D-glucose(2-) + 2 NAD(+) ⇌ 3 H(+) + 2 NADH(2-) + UDP-alpha-D-glucuronate(3-)  (intracellular)
   Genes: PAB0770

2. UDP-N-acetyl-D-mannosamine:NAD+ 1-oxidoreductase (MNXR55975_i), EC 1.1.1.336
   H2O + 2 NAD(+) + UDP-N-acetyl-alpha-D-mannosamine ⇌ 3 H(+) + 2 NADH(2-) + UDP-N-acetyl-alpha-D-mannosaminouronate  (intracellular)
   Genes: PAB0378

3. UDP-glucose 4-epimerase (MNXR55998_i), EC 5.1.3.2
   UDP-D-glucose(2-) ⇌ UDP-alpha-D-galactose  (intracellular)
   Genes: PAB1299 or PAB2145

4. UDP-N-acetyl-D-glucosamine 2-epimerase (MNXR55977_i), EC 3.2.1.-, 3.2.1.183, 5.1.3.14
   H2O + UDP-N-acetyl-alpha-D-glucosamine(2-) ⇌ H(+) + UDP + N-acetyl-alpha-D-mannosamine  (intracellular)
   Genes: PAB0379

5. UDP-N-acetyl-D-glucosamine 2-epimerase (MNXR55976_i), EC 5.1.3.14
   UDP-N-acetyl-alpha-D-glucosamine(2-) ⇌ UDP-N-acetyl-alpha-D-mannosamine  (intracellular)
   Genes: PAB0379

6. alpha-D-Glucose 6-phosphate ketol-isomerase (MNXR35757_i), EC 5.3.1.9
   beta-D-fructofuranose 6-phosphate(2-) ⇌ alpha-D-glucose 6-phosphate(2-)  (intracellular)
   Genes: PAB1199

7. alpha-D-Glucose 1-phosphate 1,6-phosphomutase (MNXR34277_i), EC 5.4.2.10, 5.4.2.2, 5.4.2.5, 5.4.2.6, 5.4.2.8
   alpha-D-glucose 6-phosphate(2-) ⇌ alpha-D-glucose 1-phosphate(2-)  (intracellular)
   Genes: PAB0819

8. UTP:alpha-D-glucose-1-phosphate uridylyltransferase (MNXR37123_i), EC 2.7.7.9
   H(+) + diphosphate(3-) + UDP-D-glucose(2-) ⇌ H(+) + UTP (3-) + alpha-D-glucose 1-phosphate(2-)  (intracellular)
   Genes: PAB0771

9. UTP:N-acetyl-alpha-D-glucosamine-1-phosphate uridylyltransferase (MNXR5200_i), EC 2.7.7.23
   H(+) + diphosphate(3-) + UDP-N-acetyl-alpha-D-glucosamine(2-) ⇌ H(+) + UTP (3-) + N-acetyl-alpha-D-glucosamine 1-phosphate(2-)  (intracellular)
   Genes: PAB1115

10. Acetyl-CoA:D-glucosamine-1-phosphate N-acetyltransferase (MNXR2417_i), EC 2.3.1.157
   H(+) + CoA + N-acetyl-alpha-D-glucosamine 1-phosphate(2-) ⇌ acetyl-CoA(4-) + alpha-D-glucosamine 1-phosphate(1-)  (intracellular)
   Genes: PAB1115

11. D-Glucosamine 1-phosphate 1,6-phosphomutase (MNXR4183_i), EC 5.4.2.10, 5.4.2.2
   alpha-D-glucosamine 1-phosphate(1-) ⇌ 2-ammonio-2-deoxy-D-glucopyranose 6-phosphate(1-)  (intracellular)
   Genes: PAB1666

12. L-glutamine:D-fructose-6-phosphate isomerase (deaminating) (MNXR37162_i), EC 2.6.1.16
   L-glutamine zwitterion + beta-D-fructofuranose 6-phosphate(2-) ⇌ 2-ammonio-2-deoxy-D-glucopyranose 6-phosphate(1-) + L-glutamate  (intracellular)
   Genes: PAB2201 or PAB0801

13. D-glucosamine-6-phosphate aminohydrolase (ketol isomerizing) (MNXR37125_i), EC 3.5.99.6
   H2O + 2-ammonio-2-deoxy-D-glucopyranose 6-phosphate(1-) ⇌ NH4(+) + beta-D-fructofuranose 6-phosphate(2-)  (intracellular)
   Genes: PAB0801 or PAB2201

14. ATP:D-fructose 6-phosphotransferase (MNXR35952_i), EC 2.7.1.1, 2.7.1.4
   H(+) + ADP + beta-D-fructofuranose 6-phosphate(2-) ⇌ beta-D-fructofuranose + ATP  (intracellular)
   Genes: PAB0482

15. D-mannose-6-phosphate aldose-ketose-isomerase (MNXR35641_i), EC 5.3.1.8
   beta-D-fructofuranose 6-phosphate(2-) ⇌ D-mannopyranose 6-phosphate(2-)  (intracellular)
   Genes: PAB0818

16. D-mannose 6-phosphate 1,6-phosphomutase (MNXR4351_i), EC 5.4.2.8
   alpha-D-mannose 1-phosphate(2-) ⇌ D-mannopyranose 6-phosphate(2-)  (intracellular)
   Genes: PAB0819

17. ATP:alpha-D-glucose 6-phosphotransferase (MNXR14890_i), EC 2.7.1.1, 2.7.1.2
   H(+) + alpha-D-glucose 6-phosphate(2-) + ADP ⇌ ATP + alpha-D-glucose  (intracellular)
   Genes: PAB0967 or PAB2013

18. Polyphosphate:D-glucose 6-phosphotransferase (MNXR14977_i), EC 2.7.1.63
   an oligophosphate + alpha-D-glucose ⇌ an oligophosphate + alpha-D-glucose 6-phosphate(2-)  (intracellular)
   Genes: PAB0967 or PAB2013

19. GTP:alpha-D-mannose-1-phosphate guanylyltransferase (MNXR3412_i), EC 2.7.7.13
   H(+) + GTP + alpha-D-mannose 1-phosphate(2-) ⇌ diphosphate(3-) + GDP-alpha-D-mannose  (intracellular)
   Genes: PAB0317 or PAB0645 or PAB0818

20. GDP:D-mannose-1-phosphate guanylyltransferase (MNXR55693_i), EC 2.7.7.22
   H(+) + GDP-alpha-D-mannose + phosphate ⇌ H(+) + GDP(2-) + alpha-D-mannose 1-phosphate(2-)  (intracellular)
   Genes: PAB0317 or PAB0645 or PAB0818

Genes: PAB1199, PAB0819, PAB0771, PAB0770, PAB0482, PAB0818, PAB0317, PAB0645, PAB1299, PAB2145, PAB2201, PAB0801, PAB1115, PAB0379, PAB1666, PAB0378, PAB0967, PAB2013